One subsystem of Staphylococcus aureus subsp. aureus str. Newman SEED model (ModelSEED/ProjectNotebooks), a genome-scale metabolic model of Staphylococcus aureus subsp. aureus str. Newman: 3 reactions and 2 genes.

1. Raffinose fructohydrolase, EC 3.2.1.26
   H2O + Melitose ⇌ D-Fructose + Melibiose  (cytosol)
   Genes: peg.1895

2. ATP:D-fructose 6-phosphotransferase, EC 2.7.1.1
   ATP + D-Fructose ⇌ ADP + D-fructose-6-phosphate  (cytosol)
   Genes: peg.1894

3. Sucrose 6-phosphate fructohydrolase, EC 3.2.1.26
   H2O + 6-Phosphosucrose ⇌ D-glucose-6-phosphate + D-Fructose  (cytosol)
   Genes: peg.1895

Genes: peg.1895, peg.1894

Subsystem: Sucrose utilization